KBase model GCF_000023105.1: Riboflavin metabolism
Organism: Beutenbergia cavernae DSM 12333
9 reactions and 2 genes.
The model file names no subsystems; reactions are grouped by the subsystem or pathway that their identifiers have in BiGG, VMH, KEGG or MetaCyc, so a group may be only a fragment of its pathway.

- D-Ribulose5-phosphate → Formate + H+ + 3-4-dihydroxy-2-butanone4-phosphate in the cytosol. D-ribulose 5-phosphate formate-lyase (L-3,4-dihydroxybutan-2-one 4-phosphate-forming) (EC 4.1.99.12), no gene assigned.
- 4--1-D-Ribitylamino-5-aminouracil + 3-4-dihydroxy-2-butanone4-phosphate → 2 H2O + Phosphate + H+ + 6-7-Dimethyl-8--1-D-ribityllumazine in the cytosol. 5-amino-6-(D-ribitylamino)uracil butanedionetransferase (EC 2.5.1.78), no gene assigned.
- H+ + 2 6-7-Dimethyl-8--1-D-ribityllumazine → Riboflavin + 4--1-D-Ribitylamino-5-aminouracil in the cytosol. 6,7-Dimethyl-8-(1-D-ribityl)lumazine:6,7-dimethyl-8-(1-D-ribityl)lumazine 2,3-butanediyltransferase (EC 2.5.1.9), encoded by BCAV_RS08890.
- ATP + Riboflavin ⇌ ADP + FMN + H+ in the cytosol. ATP:riboflavin 5'-phosphotransferase (EC 2.7.1.26), encoded by BCAV_RS12515.
- ATP + FMN → PPi + FAD in the cytosol. ATP:FMN adenylyltransferase (EC 2.7.7.2), encoded by BCAV_RS12515.
- 3 H2O + GTP → PPi + Formate + 3 H+ + 2,5-Diamino-6-(5'-phosphoribosylamino)-4-pyrimidineone in the cytosol. GTP 7,8-8,9-dihydrolase (diphosphate-forming) (EC 3.5.4.25), no gene assigned.
- H2O + H+ + 2,5-Diamino-6-(5'-phosphoribosylamino)-4-pyrimidineone → NH3 + 5-Amino-6--5-phosphoribosylaminouracil in the cytosol. 2,5-Diamino-6-hydroxy-4-(5-phosphoribosylamino)-pyrimidine 2-aminohydrolase (EC 3.5.4.26), no gene assigned.
- NADPH + H+ + 5-Amino-6--5-phosphoribosylaminouracil → NADP + 5-Amino-6--5-phosphoribitylaminouracil in the cytosol. 5-amino-6-(5-phosphoribitylamino)uracil:NADP+ 1'-oxidoreductase (EC 1.1.1.193), no gene assigned.
- H2O + 5-Amino-6--5-phosphoribitylaminouracil → Phosphate + 4--1-D-Ribitylamino-5-aminouracil in the cytosol. pyrimidine phosphatase (EC 3.1.3.-, 3.1.3.104), no gene assigned.

Genes: BCAV_RS12515, BCAV_RS08890